One subsystem of bin.6.strict (franciscozorrilla/metaGEM), a genome-scale metabolic model of an organism or community that the file does not name: 10 reactions.
The model file names no subsystems; reactions are grouped by the subsystem or pathway that their identifiers have in BiGG, VMH, KEGG or MetaCyc, so a group may be only a fragment of its pathway.

- N-Acetyl-D-glucosamine(anhydrous)N-Acetylmuramic acid [extracellular space] <-> N-Acetyl-D-glucosamine(anhydrous)N-Acetylmuramic acid [periplasm]. GlcNAc-anhMurNAc transport via diffusion (extracellular to periplasm), no gene assigned.
- Cytidine [extracellular space] <-> Cytidine [periplasm]. Cytidine transport via diffusion (extracellular to periplasm), no gene assigned.
- Deoxyribose [extracellular space] <-> Deoxyribose [periplasm]. Deoxyribose transport via diffusion extracellular to periplasm, no gene assigned.
- D-Glucose [extracellular space] <-> D-Glucose [periplasm]. Glucose transport via diffusion (extracellular to periplasm), no gene assigned.
- H2O [extracellular space] <-> H2O [periplasm]. H2O transport via diffusion (extracellular to periplasm), spontaneous (no gene).
- L-Histidine [extracellular space] <-> L-Histidine [periplasm]. L-histidine transport via diffusion (extracellular to periplasm), no gene assigned.
- Magnesium [extracellular space] <-> Magnesium [periplasm]. Magnesium (Mg+2) transport via diffusion (extracellular to periplasm), no gene assigned.
- Ammonium [extracellular space] <-> Ammonium [periplasm]. Ammonia transport via diffusion (extracellular to periplasm), spontaneous (no gene).
- Zinc [extracellular space] <-> Zinc [periplasm]. Zinc (Zn+2) transport via diffusion (extracellular to periplasm), no gene assigned.
- L-Phenylalanine [extracellular space] <-> L-Phenylalanine [periplasm]. L-phenylalanine transport via diffusion (extracellular to periplasm), no gene assigned.

Subsystem: Transport, Outer Membrane Porin